Glycolysis / Gluconeogenesis in Fusobacterium hwasookii ChDC F174
Subsystem of 1307442.5 (emmamglass/PATHGENN), a genome-scale metabolic model of Fusobacterium hwasookii ChDC F174. It holds 24 reactions and 27 genes.
The model file names no subsystems; reactions are grouped by the subsystem or pathway that their identifiers have in BiGG, VMH, KEGG or MetaCyc, so a group may be only a fragment of its pathway.
Gene identifiers with a prefix, such as fhw:RN87_09280, appear to be sequence matches in KEGG and can belong to other species.

- 3-Phosphoglycerate + ATP <=> 1,3-Bisphospho-D-glycerate + ADP in the cytosol. 3-PGK (EC 2.7.2.3), encoded by fhw:RN87_09280.
- NAD + Phosphate + Glyceraldehyde3-phosphate <=> NADH + H+ + 1,3-Bisphospho-D-glycerate in the cytosol. 3-phosphoglyceraldehyde dehydrogenase (EC 1.2.1.12, 1.2.1.59), encoded by fhw:RN87_09270.
- ALPHA-D-GLUCOSE + ATP <=> ADP + H+ + 6-O-phosphonato-alpha-D-glucopyranose in the cytosol. ATP:alpha-D-glucose 6-phosphotransferase (EC 2.7.1.1, 2.7.1.2), encoded by myl:C3E77_01360 or fhw:RN87_08620 or fmo:C4N19_01680 or bpw:WESB_1395 or mfla:GO485_10425.
- 6-O-phosphonato-alpha-D-glucopyranose <=> 6-O-phosphonato-beta-D-fructofuranose in the cytosol. RXN-6182 (EC 5.3.1.9), encoded by fhw:RN87_02470.
- 1,6-di-O-phosphonato-beta-D-fructofuranose + H2O <=> Phosphate + 6-O-phosphonato-beta-D-fructofuranose in the cytosol. D-fructose 1,6-diphosphatase (EC 3.1.3.11), encoded by fhw:RN87_08695 or fhw:RN87_07250.
- ATP + 6-O-phosphonato-beta-D-fructofuranose <=> ADP + H+ + 1,6-di-O-phosphonato-beta-D-fructofuranose in the cytosol. 6-phosphofructokinase (EC 2.7.1.11), encoded by fhw:RN87_05115.
- 1,6-di-O-phosphonato-beta-D-fructofuranose <=> Glycerone-phosphate + Glyceraldehyde3-phosphate in the cytosol. 1,6-Diphosphofructose aldolase (EC 4.1.2.13), encoded by fhw:RN87_10330.
- Glyceraldehyde3-phosphate <=> Glycerone-phosphate in the cytosol. Triosephosphate Isomerase (EC 5.3.1.1), encoded by fhw:RN87_04920.
- Protein N-pros-phosphohistidine + ALPHA-D-GLUCOSE <=> Protein histidine + 6-O-phosphonato-alpha-D-glucopyranose in the cytosol. Protein-N(pai)-phosphohistidine:sugar N(pai)-phosphotransferase (EC 2.7.1.69), encoded by fhw:RN87_06810.
- Salicin + Protein N-pros-phosphohistidine <=> Salicin-6P + Protein histidine in the cytosol. Protein-N(pai)-phosphohistidine:sugar N(pai)-phosphotransferase (EC 2.7.1.69), encoded by fhw:RN87_06810.
- Ursin + Protein N-pros-phosphohistidine <=> Arbutin-6P + Protein histidine in the cytosol. Protein-N(pai)-phosphohistidine:sugar N(pai)-phosphotransferase (EC 2.7.1.69), encoded by fhw:RN87_06810.
- D-Glucose <=> beta-D-Glucose in the cytosol. Aldose 1-epimerase (EC 5.1.3.3), encoded by fhw:RN87_01035.
- beta-D-Glucose + ATP <=> ADP + H+ + beta-D-Glucose 6-phosphate in the cytosol. Glucokinase (EC 2.7.1.1, 2.7.1.2), encoded by myl:C3E77_01360 or fhw:RN87_08620 or fmo:C4N19_01680 or bpw:WESB_1395 or mfla:GO485_10425.
- D-glucose-6-phosphate <=> beta-D-Glucose 6-phosphate in the cytosol. Glucose-6-Phosphate Isomerase (EC 5.1.3.15, 5.3.1.9), encoded by fhw:RN87_02470.
- beta-D-Glucose 6-phosphate <=> D-fructose-6-phosphate in the cytosol. Glucose-6-Phosphate Isomerase (EC 5.3.1.9), encoded by fhw:RN87_02470.
- H2O + NAD + Acetaldehyde <=> NADH + Acetate + 2 H+ in the cytosol. Aldehyde Dehydrogenase, Putative (Aldh) (EC 1.2.1.3, 1.2.1.5), encoded by fhw:RN87_05310.
- Glucose-1-phosphate <=> D-glucose-6-phosphate in the cytosol. Phosphoglucomutase (EC 5.4.2.2, 5.4.2.5), encoded by scou:SCORR_v1c07590 or fhw:RN87_05820.
- L-Lactate + NAD <=> NADH + Pyruvate + H+ in the cytosol. (S)-Lactate:NAD+ oxidoreductase (EC 1.1.1.27), encoded by fhw:RN87_08600.
- CoA + Pyruvate + 2 Oxidizedferredoxin <=> Acetyl-CoA + 2 Reducedferredoxin + CO2 + H+ in the cytosol. pyruvate synthase (EC 1.2.7.-, 1.2.7.1), encoded by fhw:RN87_08925 or fhw:RN87_04680.
- Pyruvate + TPP + H+ => CO2 + 2-Hydroxyethyl-ThPP in the cytosol. pyruvate dehydrogenase E1 component alpha subunit (EC 1.2.4.1, 2.2.1.6, 4.1.1.1), encoded by fhw:RN87_01990 or fhw:RN87_01985.
- ADP + Phosphoenolpyruvate + H+ <=> ATP + Pyruvate in the cytosol. ATP:pyruvate 2-O-phosphotransferase (EC 2.7.1.40), encoded by fhw:RN87_03280.
- 3-Phosphoglycerate <=> 2-Phospho-D-glycerate in the cytosol. 2-Phospho-D-glycerate 2,3-phosphomutase (EC 5.4.2.1, 5.4.2.11, 5.4.2.12), encoded by fhw:RN87_06530.
- 2-Phospho-D-glycerate <=> H2O + Phosphoenolpyruvate in the cytosol. 14-3-2-protein (EC 4.2.1.11), encoded by fhw:RN87_03285.
- ATP + Oxaloacetate <=> ADP + CO2 + Phosphoenolpyruvate in the cytosol. ATP:oxaloacetate carboxy-lyase (transphosphorylating) (EC 4.1.1.49), encoded by fhw:RN87_08920.